One subsystem of GCF_009874055.1 (pascalaldo/bigg_models_data), a genome-scale metabolic model of an organism or community that the file does not name: 43 reactions and 14 genes.
The model file names no subsystems; reactions are grouped by the subsystem or pathway that their identifiers have in BiGG, VMH, KEGG or MetaCyc, so a group may be only a fragment of its pathway.

1. Adenylate kinase (Inorganic triphosphate), EC 2.7.4.3
   AMP + Inorganic triphosphate <=> ADP + Diphosphate  (cytosol)
   Genes: CLOINNGCF_009874055_19945
   MetaNetX MNXR95451

2. Adenylate kinase (Inorganic triphosphate)
   AMP + Inorganic triphosphate <=> ADP + Diphosphate  (cytosol)
   Genes: CLOINNGCF_009874055_19945

3. NCAIR synthetase and NCAIR mutase
   5-amino-1-(5-phospho-D-ribosyl)imidazole + ATP + Bicarbonate => 5-amino-1-(5-phospho-D-ribosyl)imidazole-4-carboxylate + ADP + H+ + Phosphate  (cytosol)
   Genes: CLOINNGCF_009874055_09320

4. DTTP cytidine 5'-phosphotransferase
   Cytidine + DTTP <=> CMP + DTDP + H+  (cytosol)
   Genes: CLOINNGCF_009874055_01075

5. NAD kinase dTTP
   DTTP + Nicotinamide adenine dinucleotide <=> DTDP + Nicotinamide adenine dinucleotide phosphate + H+  (cytosol)
   Genes: CLOINNGCF_009874055_09845

6. CMP deaminase, EC 3.5.4.12
   CMP + H2O + H+ => Ammonium + UMP  (cytosol)
   Genes: CLOINNGCF_009874055_08250
   MetaNetX MNXR96803

7. CTP synthase  NH3, EC 6.3.4.2
   ATP + Ammonium + UTP => ADP + CTP + 2 H+ + Phosphate  (cytosol)
   Genes: CLOINNGCF_009874055_09055
   Rhea 16597, 16598; KEGG R00571; MetaNetX MNXR96944

8. Cytidine kinase (ATP)
   ATP + Cytidine => ADP + CMP + H+  (cytosol)
   Genes: CLOINNGCF_009874055_01075

9. Cytidine kinase (GTP)
   Cytidine + GTP => CMP + GDP + H+  (cytosol)
   Genes: CLOINNGCF_009874055_01075

10. Cytidylate kinase (dCMP,dGTP)
   Cytidine + DGTP <=> CMP + DGDP + H+  (cytosol)
   Genes: CLOINNGCF_009874055_01075

11. DATP cytidine 5'-phosphotransferase
   Cytidine + DATP => CMP + DADP + H+  (cytosol)
   Genes: CLOINNGCF_009874055_01075

12. DATP uridine 5'-phosphotransferase
   DATP + Uridine => DADP + UMP + H+  (cytosol)
   Genes: CLOINNGCF_009874055_01075

13. DCTP cytidine 5'-phosphotransferase
   Cytidine + DCTP => CMP + DCDP + H+  (cytosol)
   Genes: CLOINNGCF_009874055_01075

14. DGTP uridine 5'-phosphotransferase
   DGTP + Uridine => DGDP + UMP + H+  (cytosol)
   Genes: CLOINNGCF_009874055_01075

15. Dihydoorotic acid dehydrogenase NAD
   (S)-Dihydroorotate + Nicotinamide adenine dinucleotide => H+ + Nicotinamide adenine dinucleotide - reduced + Orotate  (cytosol)
   Genes: CLOINNGCF_009874055_00435 and CLOINNGCF_009874055_00440

16. Deoxyribokinase
   ATP + Deoxyribose => 2-Deoxy-D-ribose 5-phosphate + ADP + H+  (cytosol)
   Genes: CLOINNGCF_009874055_01525

17. DTTP uridine 5'-phosphotransferase
   DTTP + Uridine => DTDP + UMP + H+  (cytosol)
   Genes: CLOINNGCF_009874055_01075

18. DUTP cytidine 5'-phosphotransferase
   Cytidine + DUTP => CMP + DUDP + H+  (cytosol)
   Genes: CLOINNGCF_009874055_01075

19. Deoxyuridine phosphorylase
   Deoxyuridine + Phosphate <=> 2-Deoxy-D-ribose 1-phosphate + Uracil  (cytosol)
   Genes: CLOINNGCF_009874055_03905 or CLOINNGCF_009874055_13120

20. Purine-nucleoside phosphorylase (Deoxyadenosine)
   Deoxyadenosine + Phosphate <=> 2-Deoxy-D-ribose 1-phosphate + Adenine  (cytosol)
   Genes: CLOINNGCF_009874055_03905

21. Purine-nucleoside phosphorylase (Deoxyguanosine)
   Deoxyguanosine + Phosphate <=> 2-Deoxy-D-ribose 1-phosphate + Guanine  (cytosol)
   Genes: CLOINNGCF_009874055_03905

22. Purine-nucleoside phosphorylase (Deoxyinosine)
   Deoxyinosine + Phosphate <=> 2-Deoxy-D-ribose 1-phosphate + Hypoxanthine  (cytosol)
   Genes: CLOINNGCF_009874055_03905

23. Purine-nucleoside phosphorylase (Inosine)
   Inosine + Phosphate <=> Hypoxanthine + Alpha-D-Ribose 1-phosphate  (cytosol)
   Genes: CLOINNGCF_009874055_03905

24. Purine-nucleoside phosphorylase (Adenosine)
   Adenosine + Phosphate <=> Adenine + Alpha-D-Ribose 1-phosphate  (cytosol)
   Genes: CLOINNGCF_009874055_03905

25. Purine-nucleoside phosphorylase (Xanthosine)
   Phosphate + Xanthosine <=> Alpha-D-Ribose 1-phosphate + Xanthine  (cytosol)
   Genes: CLOINNGCF_009874055_03905

26. Pyrimidine-nucleoside phosphorylase (cytosine)
   Cytidine + Phosphate <=> Cytosine + Alpha-D-Ribose 1-phosphate  (cytosol)
   Genes: CLOINNGCF_009874055_13120

27. DUTP uridine 5'-phosphotransferase
   DUTP + Uridine => DUDP + UMP + H+  (cytosol)
   Genes: CLOINNGCF_009874055_01075

28. 5-Methylcytosine aminohydrolase, EC 3.5.4.1
   5-Methylcytosine + H2O + H+ => Ammonium + Thymine  (cytosol)
   Genes: CLOINNGCF_009874055_09875
   Rhea 30759, 30760; KEGG R01411; MetaNetX MNXR101425

29. Nucleoside triphosphate pyrophosphorylase (ditp)
   DITP(4-) + H2O => DIMP C10H12N4O7P + Diphosphate + H+  (cytosol)
   Genes: CLOINNGCF_009874055_18200

30. Nucleoside triphosphate pyrophosphorylase (xtp)
   H2O + XTP => Diphosphate + Xanthosine 5'-phosphate + H+  (cytosol)
   Genes: CLOINNGCF_009874055_18200

31. Nucleoside triphosphate pyrophosphorylase (dgtp)
   DGTP + H2O => DGMP + Diphosphate + H+  (cytosol)
   Genes: CLOINNGCF_009874055_18200

32. Nucleoside triphosphate pyrophosphorylase (gtp)
   GTP + H2O => GMP + Diphosphate + H+  (cytosol)
   Genes: CLOINNGCF_009874055_18200

33. Nucleoside triphosphate pyrophosphorylase (utp)
   H2O + UTP => Diphosphate + UMP + H+  (cytosol)
   Genes: CLOINNGCF_009874055_18200

34. Nucleoside triphosphate pyrophosphorylase (itp)
   H2O + ITP => IMP + Diphosphate + H+  (cytosol)
   Genes: CLOINNGCF_009874055_18200

35. Purine-nucleoside phosphorylase (Guanosine)
   Guanosine + Phosphate => Guanine + Alpha-D-Ribose 1-phosphate  (cytosol)
   Genes: CLOINNGCF_009874055_03905

36. Pyrimidine-nucleoside phosphorylase (uracil)
   Phosphate + Uridine => Alpha-D-Ribose 1-phosphate + Uracil  (cytosol)
   Genes: CLOINNGCF_009874055_13120

37. UTP cytidine 5'-phosphotransferase
   Cytidine + UTP => CMP + UDP + H+  (cytosol)
   Genes: CLOINNGCF_009874055_01075

38. DCTP uridine 5'-phosphotransferase
   DCTP + Uridine => DCDP + UMP + H+  (cytosol)
   Genes: CLOINNGCF_009874055_01075

39. UTP uridine 5'-phosphotransferase
   Uridine + UTP => UDP + UMP + H+  (cytosol)
   Genes: CLOINNGCF_009874055_01075

40. Uridine kinase (ATP:Uridine)
   ATP + Uridine => ADP + UMP + H+  (cytosol)
   Genes: CLOINNGCF_009874055_01075

41. Uridine kinase (GTP:Uridine)
   GTP + Uridine => GDP + UMP + H+  (cytosol)
   Genes: CLOINNGCF_009874055_01075

42. Uridine kinase (ITP:Uridine)
   ITP + Uridine => IDP + UMP + H+  (cytosol)
   Genes: CLOINNGCF_009874055_01075

43. ITP cytidine 5'-phosphotransferase
   Cytidine + ITP => CMP + IDP + H+  (cytosol)
   Genes: CLOINNGCF_009874055_14835

Genes: CLOINNGCF_009874055_19945, CLOINNGCF_009874055_09320, CLOINNGCF_009874055_01075, CLOINNGCF_009874055_08250, CLOINNGCF_009874055_09055, CLOINNGCF_009874055_00435, CLOINNGCF_009874055_00440, CLOINNGCF_009874055_01525, CLOINNGCF_009874055_03905, CLOINNGCF_009874055_13120, CLOINNGCF_009874055_09875, CLOINNGCF_009874055_09845, CLOINNGCF_009874055_18200, CLOINNGCF_009874055_14835

Subsystem: Nucleotide Metabolism